One subsystem of BiGGr 562_63820, a genome-scale metabolic model of Escherichia coli (genome 562.63820): 8 reactions and 2 genes.
The model file names no subsystems; reactions are grouped by the subsystem or pathway that their identifiers have in BiGG, VMH, KEGG or MetaCyc, so a group may be only a fragment of its pathway.

reaction | equation | compartment | EC | gene rule | PMID
NADPHX dehydratase | ADP(3-) + (S)-NADPHX(4-) → adenosine 5'-monophosphate(2-) + hydron + NADPH(4-) + phosphate | cytosol | - | NKCNECJK_04184 | -
NADPH hydratase | H2O + NADPH(4-) → (R)-NADPHX(4-) | cytosol | - | NKCNECJK_02152 | -
NADPHX epimerase | (R)-NADPHX(4-) ⇌ (S)-NADPHX(4-) | cytosol | - | NKCNECJK_04184 | -
NADPH hydratase | H2O + NADPH(4-) → (S)-NADPHX(4-) | cytosol | - | NKCNECJK_02152 | -
NADH hydratase | H2O + NADH(2-) → (R)-NADHX(2-) | cytosol | - | NKCNECJK_02152 | -
NADHX epimerase | (S)-NADHX(2-) ⇌ (R)-NADHX(2-) | cytosol | - | NKCNECJK_04184 | -
NADHX dehydratase | ADP(3-) + (S)-NADHX(2-) → adenosine 5'-monophosphate(2-) + hydron + NADH(2-) + phosphate | cytosol | - | NKCNECJK_04184 | -
NADH hydratase | H2O + NADH(2-) → (S)-NADHX(2-) | cytosol | - | NKCNECJK_02152 | -

Subsystem: Metabolite Repair